Result_M_acetivorans_iMB745 (ankueken/SCC): Citric Acid Cycle
Organism: Methanosarcina acetivorans C2A
6 reactions and 8 genes.
The model file names no subsystems; reactions are grouped by the subsystem or pathway that their identifiers have in BiGG, VMH, KEGG or MetaCyc, so a group may be only a fragment of its pathway.

- Citrate <=> acon-C + H2O in the cytosol. Aconitase (half-reaction A, Citrate hydro-lyase) (EC 4.2.1.3), encoded by acnA.
- Isocitrate <=> acon-C + H2O in the cytosol. Aconitase (half-reaction B, Isocitrate hydro-lyase) (EC 4.2.1.3), encoded by acnA.
- Citrate + Coenzyme A + H+ <=> Acetyl-CoA + H2O + Oxaloacetate in the cytosol. Citrate synthase (EC 2.3.3.1, 2.3.3.16, 2.3.3.3), encoded by MA_RS01330.
- mal-L + Nicotinamide adenine dinucleotide <=> H+ + Nicotinamide adenine dinucleotide - reduced + Oxaloacetate in the cytosol. Malate dehydrogenase (EC 1.1.1.299, 1.1.1.37), encoded by mdh.
- mal-L <=> Fumarate + H2O in the cytosol. Fumarase (EC 4.2.1.2), encoded by fumC or (MA_RS12985 and MA_RS12990).
- 2-Oxoglutarate + Coenzyme A + 2 Ferredoxin (oxidized) 2[4Fe-4S] <=> CO2 + 2 Ferredoxin (reduced) 2[4Fe-4S] + H+ + Succinyl-CoA in the cytosol. OORr, encoded by MA_RS16080 and MA_RS16085.

Genes: acnA, MA_RS01330, fumC, MA_RS12985, MA_RS12990, mdh, MA_RS16080, MA_RS16085